61645.240 (emmamglass/ProbioticsAndWomensHealth): Cyanoamino acid metabolism
Organism: Enterobacter asburiae
3 reactions and 8 genes.
The model file names no subsystems; reactions are grouped by the subsystem or pathway that their identifiers have in BiGG, VMH, KEGG or MetaCyc, so a group may be only a fragment of its pathway.
Gene identifiers with a prefix, such as eau:DI57_04270, appear to be sequence matches in KEGG and can belong to other species.

1. (R)-Prunasin beta-D-glucohydrolase (rxn15343_c), EC 3.2.1.118
   H2O + (R)-Prunasin ⇌ Mandelonitrile + ALPHA-D-GLUCOSE  (cytosol)
   Genes: eau:DI57_04270 or noa:BKM31_32915 or mfol:DXT68_14260 or enc:ECL_02390 or now:GBF35_11770

2. amygdalin beta-glucosidase (rxn15387_c), EC 3.2.1.117
   (R)-Prunasin + ALPHA-D-GLUCOSE ⇌ (R)-Amygdalin + H2O  (cytosol)
   Genes: eau:DI57_04270 or noa:BKM31_32915 or mfol:DXT68_14260 or enc:ECL_02390 or now:GBF35_11770

3. (5-Glutamyl)-peptide:amino-acid 5-glutamyltransferase (rxn02791_c), EC 2.3.2.2
   L-3-Cyanoalanine + L-Glutamate ⇌ gamma-Glutamyl-beta-cyanoalanine + H2O  (cytosol)
   Genes: bph:Bphy_4543 or enx:NI40_004135 or enx:NI40_001335

Genes: eau:DI57_04270, noa:BKM31_32915, mfol:DXT68_14260, enc:ECL_02390, now:GBF35_11770, bph:Bphy_4543, enx:NI40_004135, enx:NI40_001335